A KEGG organism pathway
Organism: Clupea harengus (Atlantic herring) (Eukaryotes > Animals > Fishes > other Teleostei) (part 2 of 2)
Genes are placed on KEGG's reference pathway by orthology. The organism may not use every step.

[Reaction sequence 2]
Step 25: Butanoyl-CoA <=> Crotonoyl-CoA. Butanoyl-CoA + FAD <=> FADH2 + Crotonoyl-CoA (R01175, EC 1.3.3.6, 1.3.8.1, 1.3.8.7). Catalysed by acyl-CoA oxidase: acox3, acox1, 116219859; butyryl-CoA dehydrogenase: acads; acyl-CoA dehydrogenase: acadm; short-chain 2-methylacyl-CoA dehydrogenase: acadsb.
Step 26: Crotonoyl-CoA <=> (S)-3-Hydroxybutanoyl-CoA. (S)-3-Hydroxybutanoyl-CoA <=> Crotonoyl-CoA + H2O (R03026, EC 4.2.1.17). Catalysed by enoyl-CoA hydratase: echs1; enoyl-CoA hydratase / 3-hydroxyacyl-CoA dehydrogenase / 3,2-trans-enoyl-CoA isomerase: ehhadh; enoyl-CoA hydratase / long-chain 3-hydroxyacyl-CoA dehydrogenase: hadhab, hadhaa.
Step 27: (S)-3-Hydroxybutanoyl-CoA <=> Acetoacetyl-CoA. (S)-3-Hydroxybutanoyl-CoA + NAD+ <=> Acetoacetyl-CoA + NADH + H+ (R01975, EC 1.1.1.35). Catalysed by 3-hydroxyacyl-CoA dehydrogenase: hadh; enoyl-CoA hydratase / 3-hydroxyacyl-CoA dehydrogenase / 3,2-trans-enoyl-CoA isomerase: ehhadh.
Step 28: Acetoacetyl-CoA <=> Acetyl-CoA. 2 Acetyl-CoA <=> CoA + Acetoacetyl-CoA (R00238, EC 2.3.1.16, 2.3.1.9). Catalysed by acetyl-CoA C-acetyltransferase: acat2, acat1; acetyl-CoA acyltransferase 2: acaa2; acetyl-CoA acyltransferase: hadhb; acetyl-CoA acyltransferase 1: acaa1.

[Reaction sequence 3]
Step 1: Acyl-CoA + Acetyl-CoA => 3-Oxoacyl-CoA. Acyl-CoA + Acetyl-CoA <=> CoA + 3-Oxoacyl-CoA (R00391, EC 2.3.1.16). Catalysed by acetyl-CoA acyltransferase 2: acaa2; acetyl-CoA acyltransferase: hadhb.
Step 2: 3-Oxoacyl-CoA => (3S)-3-Hydroxyacyl-CoA. (3S)-3-Hydroxyacyl-CoA + NAD+ <=> 3-Oxoacyl-CoA + NADH + H+ (R01778, EC 1.1.1.211, 1.1.1.35). Catalysed by 3-hydroxyacyl-CoA dehydrogenase: hadh; enoyl-CoA hydratase / long-chain 3-hydroxyacyl-CoA dehydrogenase: hadhab, hadhaa.
Step 3: (3S)-3-Hydroxyacyl-CoA => trans-2,3-Dehydroacyl-CoA. (3S)-3-Hydroxyacyl-CoA <=> trans-2,3-Dehydroacyl-CoA + H2O (R02685, EC 4.2.1.17). Catalysed by enoyl-CoA hydratase: echs1; enoyl-CoA hydratase / long-chain 3-hydroxyacyl-CoA dehydrogenase: hadhab, hadhaa.
Step 4: trans-2,3-Dehydroacyl-CoA => Acyl-CoA. Acyl-CoA + NADP+ <=> trans-2,3-Dehydroacyl-CoA + NADPH + H+ (R07162, EC 1.3.1.38). Catalysed by mitochondrial enoyl-[acyl-carrier protein] reductase / trans-2-enoyl-CoA reductase: 105901194, mecr.
Step 5: From the substrate of step 1: Butanoyl-CoA + Acetyl-CoA <=> 3-Oxohexanoyl-CoA. Reaction R01177 (acat2, acat1, acaa2, hadhb, acaa1), as in step 24 of reaction sequence 2.
Step 6: 3-Oxohexanoyl-CoA <=> (S)-Hydroxyhexanoyl-CoA. Reaction R04748 (hadh, ehhadh, hadhab, hadhaa), as in step 23 of reaction sequence 2.
Step 7: (S)-Hydroxyhexanoyl-CoA <=> trans-Hex-2-enoyl-CoA. Reaction R04749 (echs1, ehhadh, hadhab, hadhaa), as in step 22 of reaction sequence 2.
Step 8: trans-Hex-2-enoyl-CoA => Hexanoyl-CoA. trans-Hex-2-enoyl-CoA + NADPH + H+ <=> Hexanoyl-CoA + NADP+ (R06985, EC 1.3.1.38). Catalysed by mitochondrial enoyl-[acyl-carrier protein] reductase / trans-2-enoyl-CoA reductase: 105901194, mecr.
Step 9: Hexanoyl-CoA + Acetyl-CoA <=> 3-Oxooctanoyl-CoA. Reaction R04747 (acaa2, hadhb, acaa1), as in step 20 of reaction sequence 2.
Step 10: 3-Oxooctanoyl-CoA <=> (S)-3-Hydroxyoctanoyl-CoA. Reaction R04745 (hadh, ehhadh, hadhab, hadhaa), as in step 19 of reaction sequence 2.
Step 11: (S)-3-Hydroxyoctanoyl-CoA <=> trans-Oct-2-enoyl-CoA. Reaction R04746 (echs1, ehhadh, hadhab, hadhaa), as in step 18 of reaction sequence 2.
Step 12: trans-Oct-2-enoyl-CoA => Octanoyl-CoA. Octanoyl-CoA + NADP+ <=> trans-Oct-2-enoyl-CoA + NADPH + H+ (R03776, EC 1.3.1.38). Catalysed by mitochondrial enoyl-[acyl-carrier protein] reductase / trans-2-enoyl-CoA reductase: 105901194, mecr.
Step 13: Octanoyl-CoA + Acetyl-CoA <=> 3-Oxodecanoyl-CoA. Reaction R03778 (acaa2, hadhb, acaa1), as in step 16 of reaction sequence 2.
Step 14: 3-Oxodecanoyl-CoA <=> (S)-Hydroxydecanoyl-CoA. Reaction R04743 (hadh, ehhadh, hadhab, hadhaa), as in step 15 of reaction sequence 2.
Step 15: (S)-Hydroxydecanoyl-CoA <=> trans-Dec-2-enoyl-CoA. Reaction R04744 (echs1, ehhadh, hadhab, hadhaa), as in step 14 of reaction sequence 2.
Step 16: trans-Dec-2-enoyl-CoA => Decanoyl-CoA. Decanoyl-CoA + NADP+ <=> trans-Dec-2-enoyl-CoA + NADPH + H+ (R04753, EC 1.3.1.38). Catalysed by mitochondrial enoyl-[acyl-carrier protein] reductase / trans-2-enoyl-CoA reductase: 105901194, mecr.
Step 17: Decanoyl-CoA + Acetyl-CoA <=> 3-Oxododecanoyl-CoA. Reaction R04742 (acaa2, hadhb, acaa1), as in step 12 of reaction sequence 2.
Step 18: 3-Oxododecanoyl-CoA <=> (S)-3-Hydroxydodecanoyl-CoA. Reaction R04741 (hadh, ehhadh, hadhab, hadhaa), as in step 11 of reaction sequence 2.
Step 19: (S)-3-Hydroxydodecanoyl-CoA <=> 2-trans-Dodecenoyl-CoA. Reaction R04170 (echs1, ehhadh, hadhab, hadhaa), as in step 10 of reaction sequence 2.
Step 20: 2-trans-Dodecenoyl-CoA => Lauroyl-CoA. Lauroyl-CoA + NADP+ <=> 2-trans-Dodecenoyl-CoA + NADPH + H+ (R03856, EC 1.3.1.38). Catalysed by mitochondrial enoyl-[acyl-carrier protein] reductase / trans-2-enoyl-CoA reductase: 105901194, mecr.
Step 21: Lauroyl-CoA + Acetyl-CoA <=> 3-Oxotetradecanoyl-CoA. Reaction R03858 (acaa2, hadhb, acaa1), as in step 8 of reaction sequence 2.
Step 22: 3-Oxotetradecanoyl-CoA <=> (S)-3-Hydroxytetradecanoyl-CoA. Reaction R04739 (hadh, ehhadh, hadhab, hadhaa), as in step 7 of reaction sequence 2.
Step 23: (S)-3-Hydroxytetradecanoyl-CoA <=> trans-Tetradec-2-enoyl-CoA. Reaction R04740 (echs1, ehhadh, hadhab, hadhaa), as in step 6 of reaction sequence 2.
Step 24: trans-Tetradec-2-enoyl-CoA => Tetradecanoyl-CoA. Tetradecanoyl-CoA + NADP+ <=> trans-Tetradec-2-enoyl-CoA + NADPH + H+ (R03989, EC 1.3.1.38). Catalysed by mitochondrial enoyl-[acyl-carrier protein] reductase / trans-2-enoyl-CoA reductase: 105901194, mecr.
Step 25: Tetradecanoyl-CoA + Acetyl-CoA <=> 3-Oxopalmitoyl-CoA. Reaction R03991 (acaa2, hadhb, acaa1), as in step 4 of reaction sequence 2.
Step 26: 3-Oxopalmitoyl-CoA <=> (S)-3-Hydroxyhexadecanoyl-CoA. Reaction R04737 (hadh, ehhadh, hadhab, hadhaa), as in step 3 of reaction sequence 2.
Step 27: (S)-3-Hydroxyhexadecanoyl-CoA <=> trans-Hexadec-2-enoyl-CoA. Reaction R04738 (echs1, ehhadh, hadhab, hadhaa), as in step 2 of reaction sequence 2.
Step 28: trans-Hexadec-2-enoyl-CoA => Palmitoyl-CoA. Palmitoyl-CoA + NADP+ <=> trans-Hexadec-2-enoyl-CoA + NADPH + H+ (R01278, EC 1.3.1.38). Catalysed by mitochondrial enoyl-[acyl-carrier protein] reductase / trans-2-enoyl-CoA reductase: 105901194, mecr.

[Reaction sequence 4]
Step 1: (6Z,9Z,12Z,15Z,18Z,21Z)-Tetracosahexaenoyl-CoA => (2E,6Z,9Z,12Z,15Z,18Z,21Z)-Tetracosaheptaenoyl-CoA. (6Z,9Z,12Z,15Z,18Z,21Z)-Tetracosahexaenoyl-CoA + Oxygen <=> (2E,6Z,9Z,12Z,15Z,18Z,21Z)-Tetracosaheptaenoyl-CoA + Hydrogen peroxide (R07934, EC 1.3.3.6). Catalysed by acyl-CoA oxidase: acox3, acox1, 116219859.
Step 2: (2E,6Z,9Z,12Z,15Z,18Z,21Z)-Tetracosaheptaenoyl-CoA => (3R,6Z,9Z,12Z,15Z,18Z,21Z)-3-Hydroxytetracosahexaenoyl-CoA. (3R,6Z,9Z,12Z,15Z,18Z,21Z)-3-Hydroxytetracosahexaenoyl-CoA <=> (2E,6Z,9Z,12Z,15Z,18Z,21Z)-Tetracosaheptaenoyl-CoA + H2O (R07935, EC 4.2.1.119). Catalysed by (3R)-3-hydroxyacyl-CoA dehydrogenase / 3a,7a,12a-trihydroxy-5b-cholest-24-enoyl-CoA hydratase / enoyl-CoA hydratase 2: hsd17b4 (105907549).
Step 3: (3R,6Z,9Z,12Z,15Z,18Z,21Z)-3-Hydroxytetracosahexaenoyl-CoA => (6Z,9Z,12Z,15Z,18Z,21Z)-3-Oxotetracosahexaenoyl-CoA. (3R,6Z,9Z,12Z,15Z,18Z,21Z)-3-Hydroxytetracosahexaenoyl-CoA + NAD+ <=> (6Z,9Z,12Z,15Z,18Z,21Z)-3-Oxotetracosahexaenoyl-CoA + NADH + H+ (R07936, EC 1.1.1.-). Catalysed by (3R)-3-hydroxyacyl-CoA dehydrogenase / 3a,7a,12a-trihydroxy-5b-cholest-24-enoyl-CoA hydratase / enoyl-CoA hydratase 2: hsd17b4.
Step 4: (6Z,9Z,12Z,15Z,18Z,21Z)-3-Oxotetracosahexaenoyl-CoA => (4Z,7Z,10Z,13Z,16Z,19Z)-Docosahexaenoyl-CoA. (4Z,7Z,10Z,13Z,16Z,19Z)-Docosahexaenoyl-CoA + Acetyl-CoA <=> CoA + (6Z,9Z,12Z,15Z,18Z,21Z)-3-Oxotetracosahexaenoyl-CoA (R07937, EC 2.3.1.16, 2.3.1.176). Catalysed by acetyl-CoA acyltransferase 1: acaa1; sterol carrier protein 2: scp2a (105891297).
Step 5: New starting compound: (6Z,9Z,12Z,15Z,18Z)-Tetracosapentaenoyl-CoA => (2E,6Z,9Z,12Z,15Z,18Z)-Tetracosahexaenoyl-CoA. (6Z,9Z,12Z,15Z,18Z)-Tetracosapentaenoyl-CoA + Oxygen <=> (2E,6Z,9Z,12Z,15Z,18Z)-Tetracosahexaenoyl-CoA + Hydrogen peroxide (R07950, EC 1.3.3.6). Catalysed by acyl-CoA oxidase: acox3, acox1, 116219859.
Step 6: (2E,6Z,9Z,12Z,15Z,18Z)-Tetracosahexaenoyl-CoA => (3R,6Z,9Z,12Z,15Z,18Z)-3-Hydroxytetracosapentaenoyl-CoA. (3R,6Z,9Z,12Z,15Z,18Z)-3-Hydroxytetracosapentaenoyl-CoA <=> (2E,6Z,9Z,12Z,15Z,18Z)-Tetracosahexaenoyl-CoA + H2O (R07951, EC 4.2.1.119). Catalysed by (3R)-3-hydroxyacyl-CoA dehydrogenase / 3a,7a,12a-trihydroxy-5b-cholest-24-enoyl-CoA hydratase / enoyl-CoA hydratase 2: hsd17b4.
Step 7: (3R,6Z,9Z,12Z,15Z,18Z)-3-Hydroxytetracosapentaenoyl-CoA => (6Z,9Z,12Z,15Z,18Z)-3-Oxotetracosapentaenoyl-CoA. (3R,6Z,9Z,12Z,15Z,18Z)-3-Hydroxytetracosapentaenoyl-CoA + NAD+ <=> (6Z,9Z,12Z,15Z,18Z)-3-Oxotetracosapentaenoyl-CoA + NADH + H+ (R07952, EC 1.1.1.-). Catalysed by (3R)-3-hydroxyacyl-CoA dehydrogenase / 3a,7a,12a-trihydroxy-5b-cholest-24-enoyl-CoA hydratase / enoyl-CoA hydratase 2: hsd17b4.
Step 8: (6Z,9Z,12Z,15Z,18Z)-3-Oxotetracosapentaenoyl-CoA => (4Z,7Z,10Z,13Z,16Z)-Docosapentaenoyl-CoA. (4Z,7Z,10Z,13Z,16Z)-Docosapentaenoyl-CoA + Acetyl-CoA <=> CoA + (6Z,9Z,12Z,15Z,18Z)-3-Oxotetracosapentaenoyl-CoA (R07953, EC 2.3.1.16, 2.3.1.176). Catalysed by acetyl-CoA acyltransferase 1: acaa1; sterol carrier protein 2: scp2a.

[Reaction sequence 5]
Step 1: Acetyl-CoA => Malonyl-CoA. ATP + Acetyl-CoA + HCO3- <=> ADP + Orthophosphate + Malonyl-CoA (R00742, EC 6.4.1.2). Catalysed by acetyl-CoA carboxylase / biotin carboxylase 1: acaca (105893609), 105897182.
Step 2: Malonyl-CoA => Malonyl-[acyl-carrier protein]. Malonyl-CoA + Acyl-carrier protein <=> CoA + Malonyl-[acyl-carrier protein] (R01626, EC 2.3.1.39, 2.3.1.85). Catalysed by [acyl-carrier-protein] S-malonyltransferase: mcat (105900689); fatty acid synthase, animal type: fasn.
Step 3: From the substrate of step 1: Acetyl-CoA => Acetyl-[acyl-carrier protein]. Acetyl-CoA + Acyl-carrier protein <=> CoA + Acetyl-[acyl-carrier protein] (R01624, EC 2.3.1.85). Catalysed by fatty acid synthase, animal type: fasn.
Step 4: Acetyl-[acyl-carrier protein] + Malonyl-[acyl-carrier protein] => Acetoacetyl-[acp]. Reaction R04355 (fasn, oxsm), as in step 1 of reaction sequence 1.

[Further reactions]
- Hexadecanoic acid => Palmitoyl-CoA. ATP + Hexadecanoic acid + CoA <=> AMP + Palmitoyl-CoA + Diphosphate (R01280, EC 6.2.1.3). Catalysed by long-chain-fatty-acid---CoA ligase: acsl1a (105892601), acsl4b (105893204), acsl6 (105896486), 105897386, acsl2 (105902711), acsl5 (105911360), acsl4a (105912486), acsl3b (122132123), acsl3a (122132363); long-chain-fatty-acid---CoA ligase: acsbg1 (105892397), acsbg2 (105900878), 105907541.
- Hexadecanoyl-[acp] => Hexadecanoic acid. Hexadecanoyl-[acp] + H2O <=> Acyl-carrier protein + Hexadecanoic acid (R01706, EC 2.3.1.85). Catalysed by fatty acid synthase, animal type: fasn.
- Hexadecanoyl-[acp] => 3-Oxostearoyl-[acp]. Hexadecanoyl-[acp] + Malonyl-[acyl-carrier protein] <=> 3-Oxostearoyl-[acp] + Acyl-carrier protein + CO2 (R07762, EC 2.3.1.179, 2.3.1.199). Catalysed by 3-oxoacyl-[acyl-carrier-protein] synthase II: oxsm; elongation of very long chain fatty acids protein 6: 105894034, elovl6l (105900289), elovl6 (105906181).
- Palmitoyl-CoA => Hexadecanoic acid. Palmitoyl-CoA + H2O <=> CoA + Hexadecanoic acid (R01274, EC 3.1.2.22). Catalysed by palmitoyl-protein thioesterase: ppt1 (105892162), ppt2b (105903733), 105906269.
- Palmitoyl-CoA => 3-Oxostearoyl-CoA. Malonyl-CoA + Palmitoyl-CoA <=> 3-Oxostearoyl-CoA + CoA + CO2 (R07758, EC 2.3.1.199). Catalysed by elongation of very long chain fatty acids protein 6: 105894034, elovl6l, elovl6.
- 3-Oxostearoyl-CoA => 3-Hydroxyoctadecanoyl-CoA. 3-Oxostearoyl-CoA + NADPH + H+ <=> 3-Hydroxyoctadecanoyl-CoA + NADP+ (R07759, EC 1.1.1.330). Catalysed by 17beta-estradiol 17-dehydrogenase / very-long-chain 3-oxoacyl-CoA reductase: hsd17b12b (105889166), hsd20b2 (105906694), hsd17b12a (105913390).
- 3-Hydroxyoctadecanoyl-CoA => (2E)-Octadecenoyl-CoA. 3-Hydroxyoctadecanoyl-CoA <=> (2E)-Octadecenoyl-CoA + H2O (R07760, EC 4.2.1.134). Catalysed by very-long-chain (3R)-3-hydroxyacyl-CoA dehydratase: hacd1 (105890814), hacd3 (105892466), 105899885, hacd4 (105912806), hacd2 (122131759).
- (2E)-Octadecenoyl-CoA => Stearoyl-CoA. (2E)-Octadecenoyl-CoA + NADPH + H+ <=> Stearoyl-CoA + NADP+ (R07761, EC 1.3.1.93). Catalysed by very-long-chain enoyl-CoA reductase: tecrl2a (105889329), tecrb (105891265), 105910677, tecra (105910973).
- Links Stearoyl-CoA and Oleoyl-CoA. Stearoyl-CoA + 2 Ferrocytochrome b5 + Oxygen + 2 H+ <=> Oleoyl-CoA + 2 Ferricytochrome b5 + 2 H2O (R02222, EC 1.14.19.1). Catalysed by stearoyl-CoA desaturase (Delta-9 desaturase): 105899668, scd (105903375), scdb (105910111).
- Linoleoyl-CoA => gamma-Linolenoyl-CoA. Linoleoyl-CoA + 2 Ferrocytochrome b5 + Oxygen + 2 H+ <=> gamma-Linolenoyl-CoA + 2 Ferricytochrome b5 + 2 H2O (R03814, EC 1.14.19.3). Catalysed by acyl-CoA 6-desaturase (Delta-6 desaturase): fads2 (105904229).
- (9Z,12Z,15Z)-Octadecatrienoyl-CoA => (6Z,9Z,12Z,15Z)-Octadecatetraenoyl-CoA. (9Z,12Z,15Z)-Octadecatrienoyl-CoA + 2 Ferrocytochrome b5 + Oxygen + 2 H+ <=> (6Z,9Z,12Z,15Z)-Octadecatetraenoyl-CoA + 2 Ferricytochrome b5 + 2 H2O (R07933, EC 1.14.19.3). Catalysed by acyl-CoA 6-desaturase (Delta-6 desaturase): fads2.
- Oleoyl-CoA => (6Z,9Z)-Octadecadienoyl-CoA. Oleoyl-CoA + 2 Ferrocytochrome b5 + Oxygen + 2 H+ <=> (6Z,9Z)-Octadecadienoyl-CoA + 2 Ferricytochrome b5 + 2 H2O (R12167, EC 1.14.19.3). Catalysed by acyl-CoA 6-desaturase (Delta-6 desaturase): fads2.
- L-Palmitoylcarnitine => Palmitoyl-CoA. Palmitoyl-CoA + L-Carnitine <=> CoA + L-Palmitoylcarnitine (R01923, EC 2.3.1.21). Catalysed by carnitine O-palmitoyltransferase 1, liver isoform: 105888799, cpt1a2b (105898507), cpt1ab (105904504), 105908106, cpt1b (105912034); carnitine O-palmitoyltransferase 2: cpt2 (105900892).
- (9Z,12Z,15Z,18Z,21Z)-Tetracosapentaenoyl-CoA => (6Z,9Z,12Z,15Z,18Z,21Z)-Tetracosahexaenoyl-CoA. (9Z,12Z,15Z,18Z,21Z)-Tetracosapentaenoyl-CoA + 2 Ferrocytochrome b5 + Oxygen + 2 H+ <=> (6Z,9Z,12Z,15Z,18Z,21Z)-Tetracosahexaenoyl-CoA + 2 Ferricytochrome b5 + 2 H2O (R11110, EC 1.14.19.3). Catalysed by acyl-CoA 6-desaturase (Delta-6 desaturase): fads2.
- (9Z,12Z,15Z,18Z)-Tetracosatetraenoyl-CoA => (6Z,9Z,12Z,15Z,18Z)-Tetracosapentaenoyl-CoA. (9Z,12Z,15Z,18Z)-Tetracosatetraenoyl-CoA + 2 Ferrocytochrome b5 + Oxygen + 2 H+ <=> (6Z,9Z,12Z,15Z,18Z)-Tetracosapentaenoyl-CoA + 2 Ferricytochrome b5 + 2 H2O (R11111, EC 1.14.19.3). Catalysed by acyl-CoA 6-desaturase (Delta-6 desaturase): fads2.
- Icosenoyl-CoA => (8Z,11Z)-Icosadienoyl-CoA. Icosenoyl-CoA + 2 Ferrocytochrome b5 + Oxygen + 2 H+ <=> (8Z,11Z)-Icosadienoyl-CoA + 2 Ferricytochrome b5 + 2 H2O (R12168, EC 1.14.19.3). Catalysed by acyl-CoA 6-desaturase (Delta-6 desaturase): fads2.
- (11Z,14Z,17Z)-Icosatrienoyl-CoA => (8Z,11Z,14Z,17Z)-Icosatetraenoyl-CoA. (11Z,14Z,17Z)-Icosatrienoyl-CoA + 2 Ferrocytochrome b5 + Oxygen + 2 H+ <=> (8Z,11Z,14Z,17Z)-Icosatetraenoyl-CoA + 2 Ferricytochrome b5 + 2 H2O (R12170, EC 1.14.19.3). Catalysed by acyl-CoA 6-desaturase (Delta-6 desaturase): fads2.
- (11Z,14Z)-Icosadienoyl-CoA => 8,11,14-Eicosatrienoyl-CoA. (11Z,14Z)-Icosadienoyl-CoA + 2 Ferrocytochrome b5 + Oxygen + 2 H+ <=> 8,11,14-Eicosatrienoyl-CoA + 2 Ferricytochrome b5 + 2 H2O (R12171, EC 1.14.19.3). Catalysed by acyl-CoA 6-desaturase (Delta-6 desaturase): fads2.
- Malonate => Malonyl-CoA. ATP + Malonate + CoA <=> AMP + Diphosphate + Malonyl-CoA (R12300, EC 6.2.1.76, 6.2.1.-). Catalysed by malonyl-CoA/methylmalonyl-CoA synthetase: acsf3 (105892910).

[Other genes on the map]
- elovl2 (122130721): elongation of very long chain fatty acids protein 2 [K10205; EC 2.3.1.199]
- elovl5 (105911564): elongation of very long chain fatty acids protein 5 [K10244; EC 2.3.1.199]
- elovl1b (105895247): elongation of very long chain fatty acids protein 1 [K10247; EC 2.3.1.199]
- elovl1a (122129115): elongation of very long chain fatty acids protein 1 [K10247; EC 2.3.1.199]
- elovl8b (105895074): elongation of very long chain fatty acids protein 4 [K10249; EC 2.3.1.199]
- elovl8a (105900487): elongation of very long chain fatty acids protein 4 [K10249; EC 2.3.1.199]
- 105904199: elongation of very long chain fatty acids protein 4 [K10249; EC 2.3.1.199]
- elovl4a (105908900): elongation of very long chain fatty acids protein 4 [K10249; EC 2.3.1.199]
- elovl7a (105901148): elongation of very long chain fatty acids protein 7 [K10250; EC 2.3.1.199]
- elovl7b (105913365): elongation of very long chain fatty acids protein 7 [K10250; EC 2.3.1.199]
- 122131858: elongation of very long chain fatty acids protein 7 [K10250; EC 2.3.1.199]
- hsd17b8 (105909036): estradiol 17-beta-dehydrogenase 8 [K13370; EC 1.1.1.62, 1.1.1.239]

This pathway is Fatty acid metabolism - Clupea harengus (Atlantic herring).
KEGG pathway char01212

[Modules complete in this genome]
- beta-Oxidation, acyl-CoA synthesis (M00086)
- Fatty acid elongation in endoplasmic reticulum (M00415)
- Fatty acid biosynthesis, initiation (M00082)
- Fatty acid biosynthesis, elongation (M00083)
- Fatty acid elongation in mitochondria (M00085)
- beta-Oxidation (M00087)
- beta-Oxidation, peroxisome, VLCFA (M00861)
